Pentose phosphate pathway - Bacillus thuringiensis serovar kurstaki HD73
KEGG pathway btt00030
Organism: Bacillus thuringiensis serovar kurstaki HD73 (Prokaryotes > Bacteria > Bacilli > Bacillus)
Projected from a reference pathway through KEGG orthologs, so not all of it need apply to this organism.
Class: Metabolism > Carbohydrate metabolism

Pentose phosphate pathway (Pentose phosphate cycle) (module M00004, complete in this genome)
Step 1: beta-D-Glucose 6-phosphate => D-Glucono-1,5-lactone 6-phosphate. beta-D-Glucose 6-phosphate + NADP+ <=> D-Glucono-1,5-lactone 6-phosphate + NADPH + H+ (R02736, EC 1.1.1.363, 1.1.1.49). Catalysed by glucose-6-phosphate 1-dehydrogenase: HD73_3638. Alternatively: beta-D-Glucose 6-phosphate + NAD+ <=> D-Glucono-1,5-lactone 6-phosphate + NADH + H+ (R10907, EC 1.1.1.363). Catalysed by glucose-6-phosphate 1-dehydrogenase: HD73_3638.
Step 2: D-Glucono-1,5-lactone 6-phosphate => 6-Phospho-D-gluconate. D-Glucono-1,5-lactone 6-phosphate + H2O <=> 6-Phospho-D-gluconate (R02035, EC 3.1.1.31). Catalysed by 6-phosphogluconolactonase: HD73_3632.
Step 3: 6-Phospho-D-gluconate => D-Ribulose 5-phosphate. 6-Phospho-D-gluconate + NADP+ <=> D-Ribulose 5-phosphate + CO2 + NADPH + H+ (R01528, EC 1.1.1.44). Catalysed by 6-phosphogluconate dehydrogenase: HD73_3636, HD73_2512. Alternatively: 6-Phospho-D-gluconate + NAD+ <=> D-Ribulose 5-phosphate + CO2 + NADH + H+ (R10221, EC 1.1.1.343). Catalysed by 6-phosphogluconate dehydrogenase: HD73_3636, HD73_2512.
Step 4: D-Ribulose 5-phosphate <=> D-Xylulose 5-phosphate (R01529, EC 5.1.3.1). Catalysed by ribulose-phosphate 3-epimerase: HD73_4145.
Step 5: From the product of step 3: D-Ribulose 5-phosphate <=> D-Ribose 5-phosphate. D-Ribose 5-phosphate <=> D-Ribulose 5-phosphate (R01056, EC 5.3.1.6). Catalysed by ribose 5-phosphate isomerase A: HD73_3191; ribose 5-phosphate isomerase B: HD73_5725.
Step 6: D-Ribose 5-phosphate + D-Xylulose 5-phosphate <=> Sedoheptulose 7-phosphate + D-Glyceraldehyde 3-phosphate. Sedoheptulose 7-phosphate + D-Glyceraldehyde 3-phosphate <=> D-Ribose 5-phosphate + D-Xylulose 5-phosphate (R01641, EC 2.2.1.1). Catalysed by transketolase: HD73_3637, HD73_3971.
Step 7: Sedoheptulose 7-phosphate + D-Glyceraldehyde 3-phosphate <=> D-Erythrose 4-phosphate + D-Fructose 6-phosphate (R08575, EC 2.2.1.2). Catalysed by transaldolase: HD73_3635, HD73_0743.
Step 8: D-Erythrose 4-phosphate + D-Xylulose 5-phosphate <=> D-Fructose 6-phosphate + D-Glyceraldehyde 3-phosphate. D-Fructose 6-phosphate + D-Glyceraldehyde 3-phosphate <=> D-Erythrose 4-phosphate + D-Xylulose 5-phosphate (R01067, EC 2.2.1.1). Catalysed by transketolase: HD73_3637, HD73_3971.
Step 9: D-Fructose 6-phosphate <=> alpha-D-Glucose 6-phosphate. alpha-D-Glucose 6-phosphate <=> D-Fructose 6-phosphate (R13199, EC 5.3.1.9). Catalysed by glucose-6-phosphate isomerase: HD73_5194.
Step 10: alpha-D-Glucose 6-phosphate <=> beta-D-Glucose 6-phosphate (R02739, EC 5.3.1.9). Catalysed by glucose-6-phosphate isomerase: HD73_5194.

Formaldehyde assimilation, ribulose monophosphate pathway (module M00345, partly present)
Step 1: D-Ribulose 5-phosphate + Formaldehyde <=> D-arabino-Hex-3-ulose 6-phosphate. Reaction R05338. No gene is listed for this step.
Step 2: D-arabino-Hex-3-ulose 6-phosphate <=> D-Fructose 6-phosphate. Reaction R05339. No gene is listed for this step.
Step 3: D-Fructose 6-phosphate => D-Fructose 1,6-bisphosphate. ATP + D-Fructose 6-phosphate <=> ADP + D-Fructose 1,6-bisphosphate (R00756, EC 2.7.1.11). Catalysed by 6-phosphofructokinase 1: HD73_4894.
Step 4: D-Fructose 1,6-bisphosphate <=> D-Glyceraldehyde 3-phosphate. D-Fructose 1,6-bisphosphate <=> Glycerone phosphate + D-Glyceraldehyde 3-phosphate (R01068, EC 4.1.2.13). Catalysed by fructose-bisphosphate aldolase, class II: HD73_5742.

Further reactions
* D-Ribose 5-phosphate <=> 5-Phospho-alpha-D-ribose 1-diphosphate. ATP + D-Ribose 5-phosphate <=> AMP + 5-Phospho-alpha-D-ribose 1-diphosphate (R01049, EC 2.7.6.1). Catalysed by ribose-phosphate pyrophosphokinase: HD73_0048.
* 2-Dehydro-3-deoxy-D-gluconate => 2-Dehydro-3-deoxy-6-phospho-D-gluconate. ATP + 2-Dehydro-3-deoxy-D-gluconate <=> ADP + 2-Dehydro-3-deoxy-6-phospho-D-gluconate (R01541, EC 2.7.1.45). Catalysed by 2-dehydro-3-deoxygluconokinase: HD73_5157.
* D-Glyceraldehyde 3-phosphate => 3-Phospho-D-glycerate. D-Glyceraldehyde 3-phosphate + NADP+ + H2O <=> 3-Phospho-D-glycerate + NADPH + H+ (R01058, EC 1.2.1.9). Catalysed by glyceraldehyde-3-phosphate dehydrogenase (NADP+): HD73_0986, HD73_4326.
* D-Fructose 1,6-bisphosphate => D-Fructose 6-phosphate. D-Fructose 1,6-bisphosphate + H2O <=> D-Fructose 6-phosphate + Orthophosphate (R00762, EC 3.1.3.11). Catalysed by fructose-1,6-bisphosphatase II: HD73_5331, HD73_5740.
* alpha-D-Glucose 6-phosphate <=> beta-D-Fructose 6-phosphate (R02740, EC 5.3.1.9). Catalysed by glucose-6-phosphate isomerase: HD73_5194.
* D-Gluconic acid => 6-Phospho-D-gluconate. ATP + D-Gluconic acid <=> ADP + 6-Phospho-D-gluconate (R01737, EC 2.7.1.12). Catalysed by gluconokinase: HD73_3633, HD73_2510.
* D-Gluconic acid <=> 2-Keto-D-gluconic acid. D-Gluconic acid + NADP+ <=> 2-Keto-D-gluconic acid + NADPH + H+ (R01739, EC 1.1.1.215). Catalysed by glyoxylate/hydroxypyruvate/2-ketogluconate reductase: HD73_5199.
* D-Ribose <=> D-Ribose 5-phosphate. ATP + D-Ribose <=> ADP + D-Ribose 5-phosphate (R01051, EC 2.7.1.15). Catalysed by ribokinase: HD73_0738.
* alpha-D-Ribose 1-phosphate <=> D-Ribose 5-phosphate (R01057, EC 5.4.2.2, 5.4.2.7). Catalysed by phosphoglucomutase: HD73_5217; phosphopentomutase: HD73_4387.
* beta-D-Glucose <=> D-Glucono-1,5-lactone. beta-D-Glucose + NAD+ <=> D-Glucono-1,5-lactone + NADH + H+ (R01520, EC 1.1.1.47). Catalysed by glucose 1-dehydrogenase: HD73_5025.
* beta-D-Glucose <=> D-Glucono-1,5-lactone. beta-D-Glucose + NADP+ <=> D-Glucono-1,5-lactone + NADPH + H+ (R01521, EC 1.1.1.47). Catalysed by glucose 1-dehydrogenase: HD73_5025.
* 2-Deoxy-D-ribose 1-phosphate <=> 2-Deoxy-D-ribose 5-phosphate (R02749, EC 5.4.2.7). Catalysed by phosphopentomutase: HD73_4387.
* 2-Deoxy-D-ribose 5-phosphate <=> D-Glyceraldehyde 3-phosphate. 2-Deoxy-D-ribose 5-phosphate <=> D-Glyceraldehyde 3-phosphate + Acetaldehyde (R01066, EC 4.1.2.4). Catalysed by deoxyribose-phosphate aldolase: HD73_2061.
* Deoxyribose <=> 2-Deoxy-D-ribose 5-phosphate. 2-Deoxy-D-ribose 5-phosphate + ADP <=> Deoxyribose + ATP (R02750, EC 2.7.1.15). Catalysed by ribokinase: HD73_0738.

Modules complete in this genome
* Pentose phosphate pathway (Pentose phosphate cycle) (M00004)
* PRPP biosynthesis, ribose-5P => PRPP (M00005)
* Pentose phosphate pathway, oxidative phase, glucose-6P => ribulose-5P (M00006)
* Pentose phosphate pathway, non-oxidative phase, fructose-6P => ribose-5P (M00007)
